Lipopolysaccharide biosynthesis - Mesorhizobium sp. J8
KEGG pathway mesj00540
Organism: Mesorhizobium sp. J8 (Prokaryotes > Bacteria > Alphaproteobacteria > Mesorhizobium)
The steps and any description are KEGG's general ones. This genome's genes are matched to them by orthology.
Class: Metabolism > Glycan biosynthesis and metabolism

Lipopolysaccharide (LPS) is the major component of the outer membrane of Gram-negative bacteria consisting of three domains: a hydrophobic anchor called lipid A, a non-repeating core oligosaccharide (OS) and a repetitive glycan polymer called O-antigen or O-polysaccharide (O-PS). The enzymes for the biosynthesis of lipid A are well conserved among Gram-negative bacterial species. The core OS connecting lipid A with O-antigen is divided into inner and outer parts. Five core types, K-12 and R1-R4, are identified in Escherichia coli, with the common inner part composed of Kdo (ketodeoxyoctulosonic acid) and Hep (heptose) residues and the outer part made of various sugar residues. O-antigen is the most variable part used for serotyping of pathogenic Escherichia coli, where about 170 types are known. All three domains are involved in toxicity, pathogenicity, antimicrobial resistance and other activities.

KDO2-lipid A biosynthesis, Raetz pathway, LpxL-LpxM type (module M00060, partly present):
(1) UDP-N-acetyl-alpha-D-glucosamine => UDP-3-O-(3-hydroxytetradecanoyl)-N-acetylglucosamine. (3R)-3-Hydroxytetradecanoyl-[acyl-carrier protein] + UDP-N-acetyl-alpha-D-glucosamine <=> Acyl-carrier protein + UDP-3-O-(3-hydroxytetradecanoyl)-N-acetylglucosamine (R04567, EC 2.3.1.129). Catalysed by UDP-N-acetylglucosamine acyltransferase: MJ8_34580.
(2) UDP-3-O-(3-hydroxytetradecanoyl)-N-acetylglucosamine => UDP-3-O-(3-hydroxytetradecanoyl)-D-glucosamine. UDP-3-O-(3-hydroxytetradecanoyl)-N-acetylglucosamine + H2O <=> UDP-3-O-(3-hydroxytetradecanoyl)-D-glucosamine + Acetate (R04587, EC 3.5.1.108). Catalysed by UDP-3-O-[3-hydroxymyristoyl] N-acetylglucosamine deacetylase: MJ8_42660.
(3) UDP-3-O-(3-hydroxytetradecanoyl)-D-glucosamine => UDP-2,3-bis(3-hydroxytetradecanoyl)glucosamine. UDP-3-O-(3-hydroxytetradecanoyl)-D-glucosamine + (3R)-3-Hydroxytetradecanoyl-[acyl-carrier protein] <=> UDP-2,3-bis(3-hydroxytetradecanoyl)glucosamine + Acyl-carrier protein (R04550, EC 2.3.1.191). Catalysed by UDP-3-O-[3-hydroxymyristoyl] glucosamine N-acyltransferase: MJ8_34600.
(4) UDP-2,3-bis(3-hydroxytetradecanoyl)glucosamine => Lipid X. UDP-2,3-bis(3-hydroxytetradecanoyl)glucosamine + H2O <=> UMP + Lipid X (R04549, EC 3.6.1.54). Catalysed by UDP-2,3-diacylglucosamine hydrolase: MJ8_34570.
(5) UDP-2,3-bis(3-hydroxytetradecanoyl)glucosamine + Lipid X => Lipid A disaccharide. UDP-2,3-bis(3-hydroxytetradecanoyl)glucosamine + Lipid X <=> UDP + Lipid A disaccharide (R04606, EC 2.4.1.182). Catalysed by lipid-A-disaccharide synthase: MJ8_34560.
(6) Lipid A disaccharide => 2,3,2'3'-Tetrakis(3-hydroxytetradecanoyl)-D-glucosaminyl-1,6-beta-D-glucosamine 1,4'-bisphosphate. ATP + Lipid A disaccharide <=> ADP + 2,3,2'3'-Tetrakis(3-hydroxytetradecanoyl)-D-glucosaminyl-1,6-beta-D-glucosamine 1,4'-bisphosphate (R04657, EC 2.7.1.130). Catalysed by tetraacyldisaccharide 4'-kinase: MJ8_28260.
(7) 2,3,2'3'-Tetrakis(3-hydroxytetradecanoyl)-D-glucosaminyl-1,6-beta-D-glucosamine 1,4'-bisphosphate => 3-Deoxy-D-manno-octulosonyl-lipid IV(A). 2,3,2'3'-Tetrakis(3-hydroxytetradecanoyl)-D-glucosaminyl-1,6-beta-D-glucosamine 1,4'-bisphosphate + CMP-3-deoxy-D-manno-octulosonate <=> 3-Deoxy-D-manno-octulosonyl-lipid IV(A) + CMP (R04658, EC 2.4.99.12). Catalysed by 3-deoxy-D-manno-octulosonic-acid transferase: MJ8_28250.
(8) 3-Deoxy-D-manno-octulosonyl-lipid IV(A) => KDO2-lipid IVA. 3-Deoxy-D-manno-octulosonyl-lipid IV(A) + CMP-3-deoxy-D-manno-octulosonate <=> KDO2-lipid IVA + CMP (R05074, EC 2.4.99.13). Catalysed by 3-deoxy-D-manno-octulosonic-acid transferase: MJ8_28250.
(9) KDO2-lipid IVA => Lauroyl-KDO2-lipid IV(A). Dodecanoyl-[acyl-carrier protein] + KDO2-lipid IVA <=> Lauroyl-KDO2-lipid IV(A) + Acyl-carrier protein (R05146, EC 2.3.1.241). Catalysed by Kdo2-lipid IVA lauroyltransferase/acyltransferase: MJ8_39950.
(10) Lauroyl-KDO2-lipid IV(A) => KDO2-lipid A. Reaction R05075. No gene is listed for this step.

Further reactions:
- Octadecanoyl-[acyl-carrier protein] + H. pylori KDO2-lipid IVA <=> Stearoyl-KDO2-lipid IVA + Acyl-carrier protein (R12193, EC 2.3.1.-). Catalysed by Kdo2-lipid IVA lauroyltransferase/acyltransferase: MJ8_39950.
- 3-Deoxy-D-manno-octulosonyl-lipid IV(A) + CMP-3-deoxy-D-manno-octulosonate <=> Di[3-deoxy-D-manno-octulosonyl]-lipid IV(A) + CMP (R06285, EC 2.4.99.13). Catalysed by 3-deoxy-D-manno-octulosonic-acid transferase: MJ8_28250.

Other genes on the map:
- MJ8_19910: lipopolysaccharide heptosyltransferase II [K02843; EC 2.4.99.24]
- MJ8_19920: lipopolysaccharide heptosyltransferase III [K02849; EC 2.4.99.25]
- MJ8_20170: O-antigen ligase [K02847; EC 2.4.99.26]
- MJ8_27810: UDP-glucose:(heptosyl)LPS alpha-1,3-glucosyltransferase [K02844; EC 2.4.1.-]
- MJ8_33110: ADP-heptose--LPS heptosyltransferase 2 [K02843; EC 2.4.99.24]
- MJ8_49780: ADP-heptose--LPS heptosyltransferase 2 [K02843; EC 2.4.99.24]
- MJ8_49790: lipopolysaccharide heptosyltransferase 1 [K02841; EC 2.4.99.23]

Compounds on the reference map, across all species:
UDP-N-acetyl-alpha-D-glucosamine; Acyl-carrier protein; 3-Deoxy-D-manno-octulosonate; Octadecanoyl-[acyl-carrier protein]; CMP-3-deoxy-D-manno-octulosonate; UDP-2,3-bis(3-hydroxytetradecanoyl)glucosamine; UDP-3-O-(3-hydroxytetradecanoyl)-N-acetylglucosamine; Lipid X; 2,3,2'3'-Tetrakis(3-hydroxytetradecanoyl)-D-glucosaminyl-1,6-beta-D-glucosamine 1,4'-bisphosphate; Lipid A disaccharide; Dodecanoyl-[acyl-carrier protein]; Tetradecanoyl-[acp]; UDP-3-O-(3-hydroxytetradecanoyl)-D-glucosamine; 3-Deoxy-D-manno-octulosonyl-lipid IV(A); KDO2-lipid IVA; KDO2-lipid A; Lauroyl-KDO2-lipid IV(A); ADP-L-glycero-beta-D-manno-heptose; Undecaprenyl phosphate alpha-L-Ara4N; 4-O-Phospho-alpha-Kdo-(2->6)-lipid IVA; Lipid IIA; alpha-Kdo-(2->4)-alpha-Kdo-(2->6)-[4-P-L-Ara4N]-lipid A; (9Z)-Hexadec-9-enoyl-KDO2-lipid IV(A); KDO2-lipid A 1-diphosphate; PEtN-KDO2-lipid A; KDO2-lipid A 1-(2-aminoethyl diphosphate); KDO2-lipid A 1,4'-bis(2-aminoethyl diphosphate); Lipid IVB; Deacyl-lipid IVB; Deacyl-lipid IVA; H. pylori KDO2-lipid A; Palmitoleoyl-myristoyl-KDO2-lipid A; 3'-O-Deacylated KDO2-lipid A; C16-KDO2-lipid A; 1-Dephospho-KDO2-lipid A; 1-PEtN-KDO2-lipid A; 1-PEtN-KDO-lipid A; 4'-Dephosphorylated 1-PEtN-KDO-lipid A; H. pylori KDO-lipid A; Stearoyl-KDO2-lipid IVA; Lipid IIB; (S)-2-Hydroxymyristate-modified lipid A; H. pylori KDO2-lipid IVA

Related pathways:
- Amino sugar and nucleotide sugar metabolism; Biosynthesis of various nucleotide sugars
